Phenylpropanoid biosynthesis in Solanum lycopersicum
Subsystem of Solanum_lycopersicum_SEED_model (dengxiao01/model_contorl), a genome-scale metabolic model of Solanum lycopersicum. It holds 32 reactions and 22 genes.
The model file names no subsystems; reactions are grouped by the subsystem or pathway that their identifiers have in BiGG, VMH, KEGG or MetaCyc, so a group may be only a fragment of its pathway.

- NADPH + H+ + 4-Coumaroyl-CoA <-> NADP + CoA + p-Coumaraldehyde in the cytosol_0. 4 Hydroxycinnamyl aldehyde NADP plus oxidoreductase CoA hydroxycinnamoylating (EC 1.2.1.44), encoded by Solyc03g116910.2.1 or Solyc06g068440.2.1.
- NADPH + H+ + p-Coumaraldehyde <-> NADP + p-Coumaryl alcohol in the cytosol_0. 4-Coumaryl alcohol:NADP+ oxidoreductase (EC 1.1.1.195), encoded by Solyc03g078440.2.1 or Solyc11g011330.1.1 or Solyc11g010960.1.1 or Solyc11g011340.1.1 or Solyc11g010990.1.1 or Solyc11g010980.1.1 or Solyc01g107590.2.1.
- ATP + CoA + Caffeate -> PPi + AMP + H+ + Caffeoyl-CoA in the cytosol_0. Caffeate CoA ligase AMP forming (EC 6.2.1.12), encoded by Solyc12g042460.1.1 or Solyc03g117870.2.1 or Solyc06g068650.2.1 or Solyc03g097030.2.1 or Solyc07g008360.1.1.
- Quinate + Caffeoyl-CoA -> CoA + Chlorogenate in the cytosol_0. Caffeoyl CoA quinate O 3 4 dihydroxycinnamoyltransferase (EC 2.3.1.133, 2.3.1.99, 3.1.2.-), encoded by Solyc03g117600.2.1.
- Caffeoyl-CoA + Shikimate -> CoA + (3R,4R,5R)-5-{[(2E)-3-(3,4-dihydroxyphenyl)prop-2-enoyl]oxy}-3,4-dihydroxycyclohex-1-ene-1-carboxylate in the cytosol_0. RXN-2621 (EC 3.1.2.-), encoded by Solyc03g117600.2.1.
- ATP + CoA + (E)-Cinnamate -> PPi + AMP + H+ + Cinnamoyl-CoA in the cytosol_0. trans-Cinnamate:CoA ligase (AMP-forming) (EC 6.2.1.-, 6.2.1.12), encoded by unknown gene.
- 4-Coumaroyl-CoA + Shikimate -> CoA + 4-Coumaroylshikimate in the cytosol_0. 4-Coumaroyl-CoA:shikimate O-(hydroxycinnamoyl)transferase (EC 2.3.1.133), encoded by Solyc03g117600.2.1.
- NADPH + O2 + H+ + 4-Coumaroylshikimate -> H2O + NADP + (3R,4R,5R)-5-{[(2E)-3-(3,4-dihydroxyphenyl)prop-2-enoyl]oxy}-3,4-dihydroxycyclohex-1-ene-1-carboxylate in the cytosol_0. RXN-2581 (EC 1.14.13.36), encoded by Solyc10g078220.1.1 or Solyc01g096670.2.1 or Solyc01g009370.1.1 or Solyc10g078240.1.1 or Solyc10g078230.1.1.
- NADP + Coniferol <-> NADPH + H+ + Ferulaldehyde in the cell_Wall_0. coniferyl alcohol:NADP+ oxidoreductase (EC 1.1.1.194, 1.1.1.195), encoded by Solyc03g078440.2.1 or Solyc11g011330.1.1 or Solyc11g010960.1.1 or Solyc11g011340.1.1 or Solyc11g010990.1.1 or Solyc11g010980.1.1 or Solyc01g107590.2.1.
- S-Adenosyl-L-methionine + Caffeate <-> S-Adenosyl-homocysteine + H+ + Ferulate in the cytosol_0. S Adenosyl L methionine 3 4 dihydroxy trans cinnamate 3 O methyltransferase (EC 2.1.1.68), encoded by unknown gene.
- S-Adenosyl-L-methionine + 5-Hydroxyferulate <-> S-Adenosyl-homocysteine + H+ + Sinapate in the cytosol_0. S Adenosyl L methionine 3 4 dihydroxy trans cinnamate 3 O methyltransferase (EC 2.1.1.68), encoded by unknown gene.
- S-Adenosyl-L-methionine + 5-Hydroxyconiferaldehyde <-> S-Adenosyl-homocysteine + H+ + Sinapaldehyde in the cytosol_0. S adenosyl L methionine 3 4 dihydroxy trans cinnamate 3 O methyltransferase (EC 2.1.1.68), encoded by unknown gene.
- NADPH + H+ + Sinapaldehyde <-> NADP + Sinapyl alcohol in the cytosol_0. Sinapyl alcohol:NADP+ oxidoreductase (EC 1.1.1.195), encoded by Solyc03g078440.2.1 or Solyc11g011330.1.1 or Solyc11g010960.1.1 or Solyc11g011340.1.1 or Solyc11g010990.1.1 or Solyc11g010980.1.1 or Solyc01g107590.2.1.
- UDP-glucose + Sinapyl alcohol <-> UDP + Syringin in the cytosol_0. UDPglucose:coniferyl-alcohol 4'-beta-D-glucosyltransferase (EC 2.4.1.111), encoded by unknown gene.
- H2O + NADP + Sinapaldehyde <-> NADPH + 2 H+ + Sinapate in the cytosol_0. sinapoyl aldehyde:NADP oxidoreductase (EC 1.2.1.68), encoded by Solyc12g007030.1.1.
- ATP + CoA + Ferulate -> PPi + AMP + H+ + Feruloyl-CoA in the cytosol_0. Ferulate:CoA ligase (AMP-forming) (EC 6.2.1.12, 6.2.1.34), encoded by Solyc12g042460.1.1 or Solyc03g117870.2.1 or Solyc06g068650.2.1 or Solyc03g097030.2.1 or Solyc07g008360.1.1.
- NADP + CoA + Ferulaldehyde <-> NADPH + H+ + Feruloyl-CoA in the cytosol_0. Coniferyl aldehyde NADP plus oxidoreductase CoA feruloylating (EC 1.2.1.44), encoded by Solyc03g116910.2.1 or Solyc06g068440.2.1.
- NADPH + O2 + H+ + Ferulate -> H2O + NADP + 5-Hydroxyferulate in the cytosol_0. rxn02554 (EC 1.14.13.-), encoded by Solyc02g084570.2.1.
- H2O + NAD + Ferulaldehyde <-> NADH + 2 H+ + Ferulate in the cytosol_0. Coniferyl aldehyde:NAD oxidoreductase (EC 1.2.1.68), encoded by Solyc12g007030.1.1.
- H2O + NADP + Ferulaldehyde <-> NADPH + 2 H+ + Ferulate in the cytosol_0. Coniferyl aldehyde:NADP oxidoreductase (EC 1.2.1.68), encoded by Solyc12g007030.1.1.
- NADPH + O2 + H+ + Ferulate -> H2O + NADP + 5-Hydroxyferulate in the endoplasmic_Reticulum_0. rxn02554 (EC 1.14.13.-), encoded by Solyc02g084570.2.1.
- NADPH + H+ + Sinapaldehyde <-> NADP + Sinapyl alcohol in the cell_Wall_0. Sinapyl alcohol:NADP+ oxidoreductase (EC 1.1.1.195), encoded by Solyc03g078440.2.1 or Solyc11g011330.1.1 or Solyc11g010960.1.1 or Solyc11g011340.1.1 or Solyc11g010990.1.1 or Solyc11g010980.1.1 or Solyc01g107590.2.1.
- NADPH + H+ + p-Coumaraldehyde <-> NADP + p-Coumaryl alcohol in the cell_Wall_0. 4-Coumaryl alcohol:NADP+ oxidoreductase (EC 1.1.1.195), encoded by Solyc03g078440.2.1 or Solyc11g011330.1.1 or Solyc11g010960.1.1 or Solyc11g011340.1.1 or Solyc11g010990.1.1 or Solyc11g010980.1.1 or Solyc01g107590.2.1.
- NADPH + O2 + H+ + p-Coumaroyl quinic acid -> H2O + NADP + Chlorogenate in the endoplasmic_Reticulum_0. trans 5 O 4 coumaroyl D quinate NADPH oxygen oxidoreductase 3 hydorxylating r0 (EC 1.14.13.36), encoded by Solyc10g078220.1.1 or Solyc01g096670.2.1 or Solyc01g009370.1.1 or Solyc10g078240.1.1 or Solyc10g078230.1.1.
- NADPH + O2 + H+ + Ferulaldehyde -> H2O + NADP + 5-Hydroxyconiferaldehyde in the endoplasmic_Reticulum_0. rxn04426 (EC 1.14.13.-), encoded by Solyc02g084570.2.1.
- 4-Coumaroyl-CoA + Quinate -> CoA + p-Coumaroyl quinic acid in the cytosol_0. p-coumaroyl-CoA:quinate hydroxycinnamoyltransferase (EC 2.3.1.133), encoded by Solyc03g117600.2.1.
- NADPH + O2 + H+ + p-Coumaroyl quinic acid -> H2O + NADP + Chlorogenate in the cytosol_0. trans 5 O 4 coumaroyl D quinate NADPH oxygen oxidoreductase 3 hydorxylating (EC 1.14.13.36), encoded by Solyc10g078220.1.1 or Solyc01g096670.2.1 or Solyc01g009370.1.1 or Solyc10g078240.1.1 or Solyc10g078230.1.1.
- NADPH + O2 + H+ + 4-Coumaroylshikimate -> H2O + NADP + (3R,4R,5R)-5-{[(2E)-3-(3,4-dihydroxyphenyl)prop-2-enoyl]oxy}-3,4-dihydroxycyclohex-1-ene-1-carboxylate in the endoplasmic_Reticulum_0. RXN-2581 (EC 1.14.13.36), encoded by Solyc10g078220.1.1 or Solyc01g096670.2.1 or Solyc01g009370.1.1 or Solyc10g078240.1.1 or Solyc10g078230.1.1.
- NADP + Coniferol <-> NADPH + H+ + Ferulaldehyde in the cytosol_0. coniferyl alcohol:NADP+ oxidoreductase (EC 1.1.1.194, 1.1.1.195), encoded by Solyc03g078440.2.1 or Solyc11g011330.1.1 or Solyc11g010960.1.1 or Solyc11g011340.1.1 or Solyc11g010990.1.1 or Solyc11g010980.1.1 or Solyc01g107590.2.1.
- NADPH + O2 + H+ + Ferulaldehyde -> H2O + NADP + 5-Hydroxyconiferaldehyde in the cytosol_0. rxn04426 (EC 1.14.13.-), encoded by Solyc02g084570.2.1.
- UDP-glucose + Coniferol <-> UDP + Coniferin in the cytosol_0. UDPglucose:coniferyl-alcohol 4'-beta-D-glucosyltransferase (EC 2.4.1.111), encoded by unknown gene.
- H2O + Coniferin -> beta-D-Glucose + Coniferol in the cytosol_0. Coniferin beta D glucosidase (EC 3.2.1.126), encoded by unknown gene.